Path2Models BMID000000141577: Aflatoxin biosynthesis
Organism: Bordetella bronchiseptica (strain ATCC BAA-588 / NCTC 13252 / RB50)
1 reaction and 8 genes.
The model assigns no subsystems; reactions are grouped by the KEGG pathway of their KEGG reaction, so a group may be only a fragment of its pathway. Arrows are two-way because the pipeline did not curate directions.

- H(+) + malonyl-CoA(5-) + ADP + phosphate ⇌ acetyl-CoA(4-) + ATP + bicarbonate in the intracellular. Acetyl-CoA:carbon-dioxide ligase (ADP-forming) (EC 6.4.1.2), encoded by BB1566 or BB1572 or BB1737 or BB3772 or BB4389 or BB4390 or BB4734 or BB4735.

Genes: BB1566, BB1572, BB1737, BB3772, BB4389, BB4390, BB4734, BB4735